One subsystem of EMBL GEMs Treponema succinifaciens DSM 2489, a genome-scale metabolic model of Treponema succinifaciens DSM 2489: 7 reactions and 9 genes.
The model file names no subsystems; reactions are grouped by the subsystem or pathway that their identifiers have in BiGG, VMH, KEGG or MetaCyc, so a group may be only a fragment of its pathway.

reaction | equation | compartment | EC | gene rule | PMID
Alanine racemase | L-Alanine <-> D-Alanine | cytosol | 5.1.1.1 | alr [WP_013701451_1] | -
L-alanine transaminase | 2-Oxoglutarate + L-Alanine <-> L-Glutamate + Pyruvate | cytosol | 2.6.1.2 | TRESU_RS12915 [WP_013702641_1] | -
Aspartate transaminase | 2-Oxoglutarate + L-Aspartate <-> L-Glutamate + Oxaloacetate | cytosol | 2.6.1.1 | TRESU_RS06930 [WP_013701546_1] or pdxR [WP_013702260_1] or TRESU_RS11900 [WP_013702452_1] | -
Aspartate semialdehyde dehydrogenase  irreversible | 4-Phospho-L-aspartate + H+ + NADPH -> L-Aspartate 4-semialdehyde + NADP+ + Phosphate | cytosol | 1.2.1.11 | asd [WP_013700647_1] | -
Asparagine synthase (glutamine-hydrolysing) | L-Aspartate + ATP + L-Glutamine + H2O -> AMP + L-Asparagine + L-Glutamate + H+ + Diphosphate | cytosol | 6.3.5.4 | asnB [WP_013700409_1] | -
Asparagine synthetase | L-Aspartate + ATP + Ammonium -> AMP + L-Asparagine + H+ + Diphosphate | cytosol | 6.3.1.1 | asnA [WP_013701672_1] | -
L-aspartate oxidase | L-Aspartate + H2O + O2 -> Hydrogen peroxide + Ammonium + Oxaloacetate | cytosol | 1.4.3.2 | TRESU_RS06770 [WP_013701517_1] | -

Subsystem: Alanine and Aspartate Metabolism